Path2Models BMID000000140608: Biosynthesis of vancomycin group antibiotics
Organism: Streptococcus pyogenes serotype M4 (strain MGAS10750)
1 reaction and 2 genes.
The model assigns no subsystems; reactions are grouped by the KEGG pathway of their KEGG reaction, so a group may be only a fragment of its pathway. Arrows are two-way because the pipeline did not curate directions.

- H2O + dTDP-4-dehydro-6-deoxy-alpha-D-glucose <=> dTDP-alpha-D-glucose in the intracellular. dTDPglucose 4,6-hydro-lyase (EC 4.2.1.46), encoded by MGAS10750_Spy0830 or MetaCyc_GI3S_885_MONOMER.

Genes: MGAS10750_Spy0830, MetaCyc_GI3S_885_MONOMER